One carbon pool by folate in an organism or community that the file does not name
Subsystem of S20_minglc_871_04-11-2021 (andreas-wagner-uzh/community-assembly-2022), a genome-scale metabolic model of an organism or community that the file does not name. It holds 6 reactions.
The model file names no subsystems; reactions are grouped by the subsystem or pathway that their identifiers have in BiGG, VMH, KEGG or MetaCyc, so a group may be only a fragment of its pathway.

1. 5-Formiminotetrahydrofolate ammonia-lyase (cyclizing) (R02302)
   H+ + 5-Formiminotetrahydrofolate <=> NH3 + methf  (cytosol)

2. 5,10-methylenetetrahydrofolate:NAD+ oxidoreductase (R01218)
   NAD + 5-10-Methylenetetrahydrofolate <=> NADH + methf  (cytosol)

3. Dihydrofolate:NAD+ oxidoreductase (R02235)
   NAD + dhf <=> NADH + H+ + Folate  (cytosol)

4. 5-Formyltetrahydrofolate:L-glutamate N-formiminotransferase (R03189)
   L-Glutamate + 5-Formyltetrahydrofolate => Tetrahydrofolate + N-Formyl-L-glutamate  (cytosol)

5. Trimethylsulfonium:tetrahydrofolate N-methyltransferase (R02573)
   Tetrahydrofolate + Trimethylsulfonium <=> H+ + 5mthf + dms  (cytosol)

6. 5,6,7,8-Tetrahydrofolate:NAD+ oxidoreductase (R00936)
   NADH + H+ + dhf => NAD + Tetrahydrofolate  (cytosol)